# Fatty acid biosynthesis - Streptomyces sp. CA-256286
KEGG pathway stcz00061
Organism: Streptomyces sp. CA-256286 (Prokaryotes > Bacteria > Actinomycetota > Streptomyces)
The steps and any description are KEGG's general ones. This genome's genes are matched to them by orthology.
Only part of this genome's gene assignments is listed here.
Class: Metabolism > Lipid metabolism

Reactions
  Acetyl-[acyl-carrier protein] + Malonyl-[acyl-carrier protein] => Acetoacetyl-[acp]. Acetyl-[acyl-carrier protein] + Malonyl-[acyl-carrier protein] <=> Acetoacetyl-[acp] + CO2 + Acyl-carrier protein (R04355, EC 2.3.1.179). Catalysed by 3-oxoacyl-[acyl-carrier-protein] synthase II: JHY03_59130, JHY03_59740.
  Acetoacetyl-[acp] <=> (3R)-3-Hydroxybutanoyl-[acyl-carrier protein]. (3R)-3-Hydroxybutanoyl-[acyl-carrier protein] + NADP+ <=> Acetoacetyl-[acp] + NADPH + H+ (R04533, EC 1.1.1.100). Catalysed by 3-oxoacyl-[acyl-carrier protein] reductase: JHY03_28800.
  Butyryl-[acp] + Malonyl-[acyl-carrier protein] => 3-Oxohexanoyl-[acp]. Butyryl-[acp] + Malonyl-[acyl-carrier protein] <=> 3-Oxohexanoyl-[acp] + CO2 + Acyl-carrier protein (R04952, EC 2.3.1.179). Catalysed by 3-oxoacyl-[acyl-carrier-protein] synthase II: JHY03_59130, JHY03_59740.
  3-Oxohexanoyl-[acp] <=> (3R)-3-Hydroxyhexanoyl-[acyl-carrier protein]. (3R)-3-Hydroxyhexanoyl-[acyl-carrier protein] + NADP+ <=> 3-Oxohexanoyl-[acp] + NADPH + H+ (R04953, EC 1.1.1.100). Catalysed by 3-oxoacyl-[acyl-carrier protein] reductase: JHY03_28800.
  Hexanoyl-[acp] + Malonyl-[acyl-carrier protein] => 3-Oxooctanoyl-[acp]. Hexanoyl-[acp] + Malonyl-[acyl-carrier protein] <=> 3-Oxooctanoyl-[acp] + CO2 + Acyl-carrier protein (R04957, EC 2.3.1.179). Catalysed by 3-oxoacyl-[acyl-carrier-protein] synthase II: JHY03_59130, JHY03_59740.
  3-Oxooctanoyl-[acp] <=> (3R)-3-Hydroxyoctanoyl-[acyl-carrier protein]. (3R)-3-Hydroxyoctanoyl-[acyl-carrier protein] + NADP+ <=> 3-Oxooctanoyl-[acp] + NADPH + H+ (R04536, EC 1.1.1.100). Catalysed by 3-oxoacyl-[acyl-carrier protein] reductase: JHY03_28800.
  Octanoyl-[acp] + Malonyl-[acyl-carrier protein] => 3-Oxodecanoyl-[acp]. Octanoyl-[acp] + Malonyl-[acyl-carrier protein] <=> 3-Oxodecanoyl-[acp] + CO2 + Acyl-carrier protein (R04960, EC 2.3.1.179). Catalysed by 3-oxoacyl-[acyl-carrier-protein] synthase II: JHY03_59130, JHY03_59740.
  3-Oxodecanoyl-[acp] <=> (3R)-3-Hydroxydecanoyl-[acyl-carrier protein]. (3R)-3-Hydroxydecanoyl-[acyl-carrier protein] + NADP+ <=> 3-Oxodecanoyl-[acp] + NADPH (R04534, EC 1.1.1.100). Catalysed by 3-oxoacyl-[acyl-carrier protein] reductase: JHY03_28800.
  Decanoyl-[acp] + Malonyl-[acyl-carrier protein] => 3-Oxododecanoyl-[acp]. Decanoyl-[acp] + Malonyl-[acyl-carrier protein] <=> 3-Oxododecanoyl-[acp] + CO2 + Acyl-carrier protein (R04963, EC 2.3.1.179). Catalysed by 3-oxoacyl-[acyl-carrier-protein] synthase II: JHY03_59130, JHY03_59740.
  3-Oxododecanoyl-[acp] <=> (3R)-3-Hydroxydodecanoyl-[acyl-carrier protein]. (3R)-3-Hydroxydodecanoyl-[acyl-carrier protein] + NADP+ <=> 3-Oxododecanoyl-[acp] + NADPH + H+ (R04964, EC 1.1.1.100). Catalysed by 3-oxoacyl-[acyl-carrier protein] reductase: JHY03_28800.
  Dodecanoyl-[acyl-carrier protein] + Malonyl-[acyl-carrier protein] => 3-Oxotetradecanoyl-[acp]. Dodecanoyl-[acyl-carrier protein] + Malonyl-[acyl-carrier protein] <=> 3-Oxotetradecanoyl-[acp] + CO2 + Acyl-carrier protein (R04726, EC 2.3.1.179). Catalysed by 3-oxoacyl-[acyl-carrier-protein] synthase II: JHY03_59130, JHY03_59740.
  3-Oxotetradecanoyl-[acp] <=> (3R)-3-Hydroxytetradecanoyl-[acyl-carrier protein]. (3R)-3-Hydroxytetradecanoyl-[acyl-carrier protein] + NADP+ <=> 3-Oxotetradecanoyl-[acp] + NADPH + H+ (R04566, EC 1.1.1.100). Catalysed by 3-oxoacyl-[acyl-carrier protein] reductase: JHY03_28800.
  Tetradecanoyl-[acp] + Malonyl-[acyl-carrier protein] => 3-Oxohexadecanoyl-[acp]. Tetradecanoyl-[acp] + Malonyl-[acyl-carrier protein] <=> 3-Oxohexadecanoyl-[acp] + CO2 + Acyl-carrier protein (R04968, EC 2.3.1.179). Catalysed by 3-oxoacyl-[acyl-carrier-protein] synthase II: JHY03_59130, JHY03_59740.
  3-Oxohexadecanoyl-[acp] <=> (3R)-3-Hydroxypalmitoyl-[acyl-carrier protein]. (3R)-3-Hydroxypalmitoyl-[acyl-carrier protein] + NADP+ <=> 3-Oxohexadecanoyl-[acp] + NADPH + H+ (R04543, EC 1.1.1.100). Catalysed by 3-oxoacyl-[acyl-carrier protein] reductase: JHY03_28800.
  Acetyl-CoA <=> Malonyl-CoA. ATP + Acetyl-CoA + HCO3- <=> ADP + Orthophosphate + Malonyl-CoA (R00742, EC 6.4.1.2). Catalysed by acetyl-CoA/propionyl-CoA/long-chain acyl-CoA carboxylase, biotin carboxylase, biotin carboxyl carrier protein: JHY03_45490.
  Hexadecanoic acid => Palmitoyl-CoA. ATP + Hexadecanoic acid + CoA <=> AMP + Palmitoyl-CoA + Diphosphate (R01280, EC 6.2.1.3). Catalysed by long-chain-fatty-acid---CoA ligase: JHY03_28780, JHY03_60570.
  Acyl-[acyl-carrier protein] + Malonyl-[acyl-carrier protein] => 3-Oxoacyl-[acyl-carrier protein]. Acyl-[acyl-carrier protein] + Malonyl-[acyl-carrier protein] <=> 3-Oxoacyl-[acyl-carrier protein] + CO2 + Acyl-carrier protein (R02768, EC 2.3.1.179). Catalysed by 3-oxoacyl-[acyl-carrier-protein] synthase II: JHY03_59130, JHY03_59740.
  3-Oxoacyl-[acyl-carrier protein] <=> (3R)-3-Hydroxyacyl-[acyl-carrier protein]. (3R)-3-Hydroxyacyl-[acyl-carrier protein] + NADP+ <=> 3-Oxoacyl-[acyl-carrier protein] + NADPH + H+ (R02767, EC 1.1.1.100). Catalysed by 3-oxoacyl-[acyl-carrier protein] reductase: JHY03_28800.
  Hexadecanoyl-[acp] + Malonyl-[acyl-carrier protein] => 3-Oxostearoyl-[acp]. Hexadecanoyl-[acp] + Malonyl-[acyl-carrier protein] <=> 3-Oxostearoyl-[acp] + Acyl-carrier protein + CO2 (R07762, EC 2.3.1.179). Catalysed by 3-oxoacyl-[acyl-carrier-protein] synthase II: JHY03_59130, JHY03_59740.
  3-Oxostearoyl-[acp] <=> (3R)-3-Hydroxyoctadecanoyl-[acyl-carrier protein]. 3-Oxostearoyl-[acp] + NADPH + H+ <=> (3R)-3-Hydroxyoctadecanoyl-[acyl-carrier protein] + NADP+ (R07763, EC 1.1.1.100). Catalysed by 3-oxoacyl-[acyl-carrier protein] reductase: JHY03_28800.
  Long-chain fatty acid => Long-chain acyl-CoA. ATP + Long-chain fatty acid + CoA <=> AMP + Diphosphate + Long-chain acyl-CoA (R00390, EC 6.2.1.3). Catalysed by long-chain-fatty-acid---CoA ligase: JHY03_28780, JHY03_60570.

Modules complete in this genome
  beta-Oxidation, acyl-CoA synthesis (M00086)
